Inorganic Ion Transport and Metabolism in an organism or community that the file does not name
Subsystem of bin58.mdl (vicru93/Community-scale-metabolic-modelling-in-AD), a genome-scale metabolic model of an organism or community that the file does not name. It holds 14 reactions and 23 genes.
The model file names no subsystems; reactions are grouped by the subsystem or pathway that their identifiers have in BiGG, VMH, KEGG or MetaCyc, so a group may be only a fragment of its pathway.

- H2O [cytosol] + ATP [cytosol] + Phosphate [extracellular space] -> ADP [cytosol] + 2 Phosphate [cytosol] + H+ [cytosol]. phosphate-transporting ATPase (EC 3.6.3.27, 7.3.2.1), encoded by bin58.fa_assembly.RAST.CDS.2109_mRNA and bin58.fa_assembly.RAST.CDS.1560 and bin58.fa_assembly.RAST.CDS.678 and bin58.fa_assembly.RAST.CDS.1560_mRNA and bin58.fa_assembly.RAST.CDS.678_mRNA and bin58.fa_assembly.RAST.CDS.2109.
- H2O [cytosol] + ATP [cytosol] + Cu2+ [cytosol] -> ADP [cytosol] + Phosphate [cytosol] + Cu2+ [extracellular space] + H+ [cytosol]. Copper-transporting ATPase (EC 3.6.3.4, 3.6.3.-), encoded by bin58.fa_assembly.RAST.CDS.797.
- H+ [cytosol] + Na+ [extracellular space] <-> H+ [extracellular space] + Na+ [cytosol]. Proton sodium antiport, encoded by bin58.fa_assembly.RAST.CDS.996 and bin58.fa_assembly.RAST.CDS.996_mRNA.
- Fe2+ [cytosol] <-> Fe2+ [extracellular space]. iron (II) transport via diffusion (extracellular to periplasm), encoded by bin58.fa_assembly.RAST.CDS.2204 and bin58.fa_assembly.RAST.CDS.2203_mRNA and bin58.fa_assembly.RAST.CDS.180_mRNA and bin58.fa_assembly.RAST.CDS.2204_mRNA and bin58.fa_assembly.RAST.CDS.2203 and bin58.fa_assembly.RAST.CDS.180.
- H2O [cytosol] + ATP [cytosol] + Hg2+ [cytosol] -> ADP [cytosol] + Phosphate [cytosol] + H+ [cytosol] + Hg2+ [extracellular space]. Mercury (Hg+2) ABC transporter (periplasm), encoded by bin58.fa_assembly.RAST.CDS.797.
- H2O [cytosol] + ATP [cytosol] + fe3 [extracellular space] -> ADP [cytosol] + Phosphate [cytosol] + H+ [cytosol] + fe3 [cytosol]. ATP phosphohydrolase (ferric-ion-transporting) (EC 3.6.3.30), no gene assigned.
- Enterobactin + fe3 <-> Fe-enterochlin in the extracellular space. enterobactin Fe(III) binding (spontaneous), no gene assigned.
- NO [cytosol] <-> NO [extracellular space]. nitric oxide transport via diffusion (extracellular to periplasm), no gene assigned.
- Nitrous oxide [cytosol] <-> Nitrous oxide [extracellular space]. nitrious oxide transport via diffusion (extracellular to periplasm), no gene assigned.
- Ca2+ [extracellular space] + H+ [cytosol] -> Ca2+ [cytosol] + H+ [extracellular space]. calcium transport in/out via proton antiporter (EC 2.A.19.-.-), no gene assigned.
- H+ [extracellular space] + K+ [extracellular space] -> H+ [cytosol] + K+ [cytosol]. potassium irreversible transport via proton symporter (EC 2.A.37.-.-), no gene assigned.
- H+ [cytosol] + 2 Cl- [extracellular space] -> H+ [extracellular space] + 2 Cl- [cytosol]. Chloride/proton antiport, no gene assigned.
- H2O [cytosol] + ATP [cytosol] + Zn2+ [extracellular space] -> ADP [cytosol] + Phosphate [cytosol] + Zn2+ [cytosol] + H+ [cytosol]. zinc transport via ABC system (EC 3.A.1.15.-, 7.2.2.s), encoded by bin58.fa_assembly.RAST.CDS.726_mRNA and bin58.fa_assembly.RAST.CDS.724_mRNA and bin58.fa_assembly.RAST.CDS.724 and bin58.fa_assembly.RAST.CDS.726 and bin58.fa_assembly.RAST.CDS.725_mRNA and bin58.fa_assembly.RAST.CDS.725.
- H2O [cytosol] + ATP [cytosol] + Zn2+ [cytosol] <-> ADP [cytosol] + Phosphate [cytosol] + Zn2+ [extracellular space] + H+ [cytosol]. Zn2+-exporting ATPase (EC 3.6.3.5), encoded by bin58.fa_assembly.RAST.CDS.2173_mRNA and bin58.fa_assembly.RAST.CDS.2173.

Genes: bin58.fa_assembly.RAST.CDS.2109_mRNA, bin58.fa_assembly.RAST.CDS.1560, bin58.fa_assembly.RAST.CDS.678, bin58.fa_assembly.RAST.CDS.1560_mRNA, bin58.fa_assembly.RAST.CDS.678_mRNA, bin58.fa_assembly.RAST.CDS.2109, bin58.fa_assembly.RAST.CDS.726_mRNA, bin58.fa_assembly.RAST.CDS.724_mRNA, bin58.fa_assembly.RAST.CDS.724, bin58.fa_assembly.RAST.CDS.726, bin58.fa_assembly.RAST.CDS.725_mRNA, bin58.fa_assembly.RAST.CDS.725, bin58.fa_assembly.RAST.CDS.797, bin58.fa_assembly.RAST.CDS.996, bin58.fa_assembly.RAST.CDS.996_mRNA, bin58.fa_assembly.RAST.CDS.2204, bin58.fa_assembly.RAST.CDS.2203_mRNA, bin58.fa_assembly.RAST.CDS.180_mRNA, bin58.fa_assembly.RAST.CDS.2204_mRNA, bin58.fa_assembly.RAST.CDS.2203, bin58.fa_assembly.RAST.CDS.180, bin58.fa_assembly.RAST.CDS.2173_mRNA, bin58.fa_assembly.RAST.CDS.2173